Path2Models BMID000000140441: Valine, leucine and isoleucine degradation
Organism: Chlamydophila caviae (strain GPIC)
14 reactions and 9 genes.
The model assigns no subsystems; reactions are grouped by the KEGG pathway of their KEGG reaction, so a group may be only a fragment of its pathway. Arrows are two-way because the pipeline did not curate directions.

1. R07600, EC 1.2.4.4
   H(+) + [Dihydrolipoyllysine-residue (2-methylpropanoyl)transferase] S-(2-methylpropanoyl)dihydrolipoyllysine + Thiamine diphosphate ⇌ 2-Methyl-1-hydroxypropyl-TPP + Enzyme N6-(lipoyl)lysine  (intracellular)
   Genes: CCA00324
   KEGG R07600

2. R07599, EC 1.2.4.4
   2 H(+) + 3-methyl-2-oxobutanoate + Thiamine diphosphate ⇌ CO(2) + 2-Methyl-1-hydroxypropyl-TPP  (intracellular)
   Genes: CCA00324
   KEGG R07599

3. R07603, EC 1.2.4.4
   2 H(+) + (S)-3-methyl-2-oxovalerate + Thiamine diphosphate ⇌ CO(2) + 2-Methyl-1-hydroxybutyl-TPP  (intracellular)
   Genes: CCA00324 or CCA00933
   KEGG R07603

4. R07604, EC 1.2.4.4
   H(+) + [Dihydrolipoyllysine-residue (2-methylpropanoyl)transferase] S-(2-methylbutanoyl)dihydrolipoyllysine + Thiamine diphosphate ⇌ 2-Methyl-1-hydroxybutyl-TPP + Enzyme N6-(lipoyl)lysine  (intracellular)
   Genes: CCA00324 or CCA00933
   KEGG R07604

5. enzyme N6-(dihydrolipoyl)lysine:NAD+ oxidoreductase, EC 1.8.1.4
   H(+) + NADH(2-) + Enzyme N6-(lipoyl)lysine ⇌ dihydrolipoylprotein + NAD(+)  (intracellular)
   Genes: CCA00933 or CCA00218 or CCA00420 or CCA00421 or CCA00324 or CCA00476 or CCA00477 or CCA00478
   KEGG R07618

6. (S)-2-methylbutanoyl-CoA:enzyme N6-(dihydrolipoyl)lysine S-(2-methylbutanoyl)transferase, EC 2.3.1.168
   dihydrolipoylprotein + 2-methylbutanoyl-CoA ⇌ CoA + [Dihydrolipoyllysine-residue (2-methylpropanoyl)transferase] S-(2-methylbutanoyl)dihydrolipoyllysine  (intracellular)
   Genes: CCA00324 or CCA00933
   KEGG R03174

7. (3R)-beta-leucine:NAD+ oxidoreductase(deaminating), EC 1.4.1.9
   H2O + (3R)-beta-leucine zwitterion + NAD(+) ⇌ H(+) + NADH(2-) + NH4(+) + 3-oxo-4-methylpentanoate  (intracellular)
   Genes: CCA00850
   KEGG R03960

8. L-leucine:NAD+ oxidoreductase (deaminating), EC 1.4.1.9
   H(+) + NADH(2-) + NH4(+) + 4-methyl-2-oxopentanoate ⇌ L-leucine zwitterion + H2O + NAD(+)  (intracellular)
   Genes: CCA00850
   KEGG R01088

9. L-Leucine:2-oxoglutarate aminotransferase, EC 2.6.1.42, 2.6.1.6, 2.6.1.67
   4-methyl-2-oxopentanoate + L-glutamate ⇌ L-leucine zwitterion + 2-oxoglutarate  (intracellular)
   Genes: CCA00850
   KEGG R01090

10. L-Valine:2-oxoglutarate aminotransferase, EC 2.6.1.42, 2.6.1.6
   3-methyl-2-oxobutanoate + L-glutamate ⇌ L-valine zwitterion + 2-oxoglutarate  (intracellular)
   Genes: CCA00850
   KEGG R01214

11. L-Isoleucine:2-oxoglutarate aminotransferase, EC 2.6.1.42, 2.6.1.67
   2-oxoglutarate + L-isoleucine zwitterion ⇌ (S)-3-methyl-2-oxovalerate + L-glutamate  (intracellular)
   Genes: CCA00850
   KEGG R02199

12. L-Valine:NAD+ oxidoreductase(deaminating), EC 1.4.1.23, 1.4.1.9
   H(+) + NADH(2-) + NH4(+) + 3-methyl-2-oxobutanoate ⇌ L-valine zwitterion + H2O + NAD(+)  (intracellular)
   Genes: CCA00850
   KEGG R01434

13. R07602, EC 1.2.4.4
   H(+) + [Dihydrolipoyllysine-residue (2-methylpropanoyl)transferase] S-(3-methylbutanoyl)dihydrolipoyllysine + Thiamine diphosphate ⇌ 3-Methyl-1-hydroxybutyl-TPP + Enzyme N6-(lipoyl)lysine  (intracellular)
   Genes: CCA00324
   KEGG R07602

14. R07601, EC 1.2.4.4
   2 H(+) + 4-methyl-2-oxopentanoate + Thiamine diphosphate ⇌ CO(2) + 3-Methyl-1-hydroxybutyl-TPP  (intracellular)
   Genes: CCA00324
   KEGG R07601